One subsystem of 33043.0 (lanl/friendlyNets), a genome-scale metabolic model of Coprococcus eutactus: 3 reactions.
The model file names no subsystems; reactions are grouped by the subsystem or pathway that their identifiers have in BiGG, VMH, KEGG or MetaCyc, so a group may be only a fragment of its pathway.

1. RXN-8629, EC 1.8.1.4
   DIHYDROLIPOYL-GCVH + NAD -> PROTEIN-LIPOYLLYSINE + NADH + H+  (cytosol)

2. glycine:H-protein-lipoyllysine oxidoreductase (decarboxylating, acceptor-amino-methylating), EC 1.4.4.2
   Glycine + H+ + PROTEIN-LIPOYLLYSINE -> CO2 + AMINOMETHYLDIHYDROLIPOYL-GCVH  (cytosol)

3. [protein]-8-S-aminomethyldihydrolipoyllysine:tetrahydrofolate aminomethyltransferase (ammonia-forming), EC 2.1.2.10
   AMINOMETHYLDIHYDROLIPOYL-GCVH + Tetrahydrofolate -> NH3 + 5-10-Methylenetetrahydrofolate + DIHYDROLIPOYL-GCVH  (cytosol)

Subsystem: glycine biosynthesis II